BT (cumbof/muODE): butanol and isobutanol biosynthesis (engineered)
Organism: an organism or community that the file does not name
26 reactions and 6 genes.

reaction | equation | compartment | EC | gene rule | PMID
pyruvate:thiamin diphosphate acetaldehydetransferase (decarboxylating) | Pyruvate + H+ + TPP => CO2 + 2-Hydroxyethyl-ThPP | cytosol | 2.2.1.6 | CP092641_1_4827 | -
Ethanol:NAD+ oxidoreductase | NAD + Ethanol <=> H+ + NADH + Acetaldehyde | cytosol | 1.1.1.1 | CP092641_1_1662 | -
(2R,3S)-3-methylmalate:NAD+ oxidoreductase | NAD + D-erythro-3-Methylmalate => CO2 + NADH + 2-Oxobutyrate | cytosol | 1.1.1.85 | CP092641_1_4601 | -
Glycerol:NAD+ oxidoreductase | NAD + Glycerol <=> H+ + NADH + D-Glyceraldehyde | cytosol | 1.1.1.21 | CP092641_1_1662 or CP092641_1_4116 or CP092641_1_533 | -
Retinol:NAD+ oxidoreductase | NAD + Retinol <=> H+ + NADH + Retinal | cytosol | 1.1.1.1 | CP092641_1_1662 | -
(R)-Mevalonate:NAD+ oxidoreductase | NADH + Mevaldate => NAD + Mevalonic acid | cytosol | 1.1.1.1 | CP092641_1_1662 | -
Propane-1,3-diol:NAD+ 1-oxidoreductase | H+ + NADH + Propanal <=> NAD + Optal | cytosol | 1.1.1.1 | CP092641_1_1662 | -
Phenylethylalcohol:NAD+ oxidoreductase | NAD + 2-phenylethanol <=> H+ + NADH + alpha-Tolualdehyde | cytosol | 1.1.1.1 | CP092641_1_1662 | -
rxn02527 | H+ + NADH + Butanal <=> NAD + n-Butanol | cytosol | 1.1.1.- | CP092641_1_1662 or CP092641_1_3244 | -
(3S)-3-Methyl-2-oxopentanoate carboxy-lyase | H+ + 3MOP => CO2 + 2-Methylbutanal | cytosol | 4.1.1.72 | - | -
4-Hydroxyphenylethanol:NAD+ oxidoreductase | NAD + Tyrosol <=> H+ + NADH + 4-Hydroxyphenylacetaldehyde | cytosol | 1.1.1.1 | CP092641_1_1662 | -
3-Isopropylmalate:NAD+ oxidoreductase | NAD + 3-Isopropylmalate <=> H+ + NADH + 2-isopropyl-3-oxosuccinate | cytosol | 1.1.1.85 | CP092641_1_4601 | -
rxn03282 | NAD + 5beta-Cholestane-3alpha,7alpha,26-triol <=> H+ + NADH + 3alpha,7alpha-Dihydroxy-5beta-cholestan-26-al | cytosol | 1.1.1.1 | CP092641_1_1662 | -
3,4-Dihydroxyphenylethyleneglycol:NAD+ oxidoreductase | NAD + 3,4-Dihydroxyphenylethyleneglycol <=> H+ + NADH + 3,4-Dihydroxymandelaldehyde | cytosol | 1.1.1.1 | CP092641_1_1662 | -
3-Methylbutanol:NAD(P) oxidoreductase | NAD + Isoamyl alcohol <=> H+ + NADH + 3-Methylbutanal | cytosol | 1.1.1.1 | CP092641_1_1662 | -
1-hydroxymethylnaphthalene:NAD+ oxidoreductase | NAD + 1-Naphthalenemethanol <=> H+ + NADH + 1-Naphthaldehyde | cytosol | 1.1.1.1 | CP092641_1_1662 | -
(2-naphthyl)methanol:NAD+ oxidoreductase | NAD + (2-Naphthyl)methanol <=> H+ + NADH + 2-Naphthaldehyde | cytosol | 1.1.1.1 | CP092641_1_1662 | -
Trichloroethanol:NAD+ oxidoreductase | H+ + NADH + Chloral hydrate => H2O + NAD + Trichloroethanol | cytosol | 1.1.1.1 | CP092641_1_1662 | -
3-isopropylmalate dehydrogenase | NAD + 3-Isopropylmalate => CO2 + NADH + 4MOP | cytosol | 1.1.1.85 | CP092641_1_4601 | -
4-Methyl-2-oxopentanoate decarboxylase | H+ + 4MOP => CO2 + 3-Methylbutanal | cytosol | 4.1.1.72 | - | -
alcophosphamide:NAD+ oxidoreductase | H+ + NADH + Aldophosphamide <=> NAD + Alcophosphamide | cytosol | 1.1.1.1 | CP092641_1_1662 | -
2-phenyl-1,3-propanediol monocarbamate:NAD+ oxidoreductase | NAD + 2-Phenyl-1,3-propanediol monocarbamate <=> H+ + NADH + 3-Carbamoyl-2-phenylpropionaldehyde | cytosol | 1.1.1.1 | CP092641_1_1662 | -
4-hydroxy-5-phenyltetrahydro-1,3-oxazin-2-one:NAD+ oxidoreductase | NAD + 4-Hydroxy-5-phenyltetrahydro-1,3-oxazin-2-one <=> H+ + NADH + 5-Phenyl-1,3-oxazinane-2,4-dione | cytosol | 1.1.1.1 | CP092641_1_1662 | -
aldehyde dehydrogenase (isobutyl alcohol, NAD) | H+ + NADH + 2-methylpropanal => NAD + Isobutyl alcohol | cytosol | 1.1.1.1 | CP092641_1_1662 | -
trans-3-Chloro-2-propene-1-ol:NAD+ oxidoreductase | NAD + trans-3-Chloro-2-propene-1-ol <=> H+ + NADH + 3-Chloroallyl aldehyde | cytosol | 1.1.1.1 | CP092641_1_1662 | -
cis-3-Chloro-2-propene-1-ol:NAD+ oxidoreductase | NAD + cis-3-Chloro-2-propene-1-ol <=> H+ + NADH + cis-3-Chloroallyl aldehyde | cytosol | 1.1.1.1 | CP092641_1_1662 | -

Genes: CP092641_1_4827, CP092641_1_1662, CP092641_1_4601, CP092641_1_4116, CP092641_1_533, CP092641_1_3244